Thaum_fixed (rlr2931/effective-tribble): Selenocompound metabolism
Organism: an organism or community that the file does not name
3 reactions and 3 genes.
The model file names no subsystems; reactions are grouped by the subsystem or pathway that their identifiers have in BiGG, VMH, KEGG or MetaCyc, so a group may be only a fragment of its pathway.

- AH2 + Selenocysteine ⇌ A + L-Alanine + Selenide in the cytoplasm. L-selenocysteine selenide-lyase (L-alanine-forming) (EC 4.4.1.16), encoded by Nmar_0497.
- ATP + tRNA(Met) + Selenomethionine → AMP + PPi + Selenomethionyl-tRNA(Met) in the cytoplasm. Selenomethionine:tRNAMet ligase (AMP-forming) (EC 6.1.1.10), encoded by Nmar_0963.
- ATP + Selenate → PPi + Adenylylselenate in the cytoplasm. ATP:selenate adenylyltransferase (EC 2.7.7.4), encoded by Nmar_0050.